Gut microbiome atlas model msp_0179: Aminoacyl-tRNA biosynthesis
Organism: Coprococcus eutactus 1 (metagenomic species pangenome msp_0179)
17 reactions.
The model file names no subsystems; reactions are grouped by the subsystem or pathway that their identifiers have in BiGG, VMH, KEGG or MetaCyc, so a group may be only a fragment of its pathway.

1. L-Tyrosine:tRNA(Tyr) ligase (AMP-forming) (rxn06280), EC 6.1.1.1
   ATP + H+ + L-Tyrosine + tRNA(Tyr) => PPi + AMP + L-Tyrosyl-tRNA(Tyr)  (cytosol)

2. L-Alanine:tRNA(Ala) ligase (AMP-forming) (rxn06300), EC 6.1.1.7
   ATP + L-Alanine + H+ + tRNA(Ala) => PPi + AMP + L-Alanyl-tRNA  (cytosol)

3. L-Arginine:tRNA(Arg) ligase (AMP-forming) (rxn06432), EC 6.1.1.19
   ATP + L-Arginine + H+ + tRNA(Arg) => PPi + AMP + L-Arginyl-tRNA  (cytosol)

4. L-Cysteine:tRNA(Cys) ligase (AMP-forming) (rxn06435), EC 6.1.1.16
   ATP + H+ + L-Cysteine + tRNA(Cys) => PPi + AMP + L-Cysteinyl-tRNA(Cys)  (cytosol)

5. L-Glutamine:tRNA(Gln) ligase (AMP-forming) (rxn06437), EC 6.1.1.18
   ATP + L-Glutamine + H+ + tRNA(Gln) => PPi + AMP + Gln-tRNA(Gln)  (cytosol)

6. Glycine:tRNA(Gly) ligase (AMP-forming) (rxn06438), EC 6.1.1.14
   ATP + Glycine + H+ + tRNA(Gly) => PPi + AMP + Glycyl-tRNA(Gly)  (cytosol)

7. L-Histidine:tRNA(His) ligase (AMP-forming) (rxn06439), EC 6.1.1.21
   ATP + H+ + L-Histidine + tRNA(His) => PPi + AMP + L-Histidyl-tRNA(His)  (cytosol)

8. L-Isoleucine:tRNA(Ile) ligase (AMP-forming) (rxn06440), EC 6.1.1.5
   ATP + H+ + L-Isoleucine + tRNA(Ile) => PPi + AMP + L-Isoleucyl-tRNA(Ile)  (cytosol)

9. L-Leucine:tRNA(Leu) ligase (AMP-forming) (rxn06441), EC 6.1.1.4
   ATP + H+ + L-Leucine + tRNA(Leu) => PPi + AMP + L-Leucyl-tRNA  (cytosol)

10. L-Methionine:tRNAMet ligase (AMP-forming) (rxn06443), EC 6.1.1.10
   ATP + L-Methionine + H+ + tRNA(Met) => PPi + AMP + L-Methionyl-tRNA  (cytosol)

11. L-Phenylalanine:tRNA(Ala) ligase (AMP-forming) (rxn06444), EC 6.1.1.20
   ATP + L-Phenylalanine + H+ + tRNA(Phe) => PPi + AMP + L-Phenylalanyl-tRNA(Phe)  (cytosol)

12. L-Proline:tRNA(Pro) ligase (AMP-forming) (rxn06445), EC 6.1.1.15
   ATP + H+ + L-Proline + tRNA(Pro) => PPi + AMP + L-Prolyl-tRNA(Pro)  (cytosol)

13. L-Serine:tRNA(Ser) ligase (AMP-forming) (rxn06446), EC 6.1.1.11
   ATP + L-Serine + tRNA(Ser) => PPi + AMP + L-Seryl-tRNA(Ser)  (cytosol)

14. L-Threonine:tRNA(Thr) ligase (AMP-forming) (rxn06447), EC 6.1.1.3
   ATP + L-Threonine + tRNA(Thr) => PPi + AMP + L-Threonyl-tRNA(Thr)  (cytosol)

15. L-Tryptophan -tRNA(Trp) ligase (AMP-forming) (rxn06448), EC 6.1.1.2
   ATP + L-Tryptophan + H+ + tRNA(Trp) => PPi + AMP + L-Tryptophanyl-tRNA(Trp)  (cytosol)

16. L-Valine:tRNAVal ligase (AMP-forming) (rxn06449), EC 6.1.1.9
   ATP + H+ + L-Valine + tRNA(Val) => PPi + AMP + L-Valyl-tRNA(Val)  (cytosol)

17. L-Aspartate:tRNA(Asp) ligase (AMP-forming) (rxn06936), EC 6.1.1.12, 6.1.1.23
   ATP + L-Aspartate + H+ + tRNA(Asp) => PPi + AMP + L-Aspartyl-tRNA(Asp)  (cytosol)